AGORA2 Enterococcus faecalis ERV72: CoA synthesis
Organism: Enterococcus faecalis ERV72
12 reactions and 15 genes.

- apoprotein + Coenzyme A => acyl carrier protein + proton + adenosine 3,5-bismonophosphate(4-) in the cytosol. acyl-carrier protein synthase (EC 2.7.8.7), encoded by HMPREF1339_RS04205 or (WP_002383423.1 or HMPREF1339_RS15590). MetaNetX MNXR81542.
- ATP + pantetheine <=> ADP + proton + Pantetheine 4-phosphate in the cytosol. ATP:Pantothenate 4-Phosphotransferase (EC 2.7.1.33), encoded by 1134796.3.689_7.peg. MetaNetX MNXR5843.
- ATP + proton + Pantetheine 4-phosphate => Dephospho-CoA + Diphosphate in the cytosol. Phosphopantetheine Adenylyltransferase (Ec 2.7.7.3), encoded by 1134796.3.1748_15.peg. MetaNetX MNXR4514.
- ATP + Dephospho-CoA => ADP + Coenzyme A + proton in the cytosol. Dephospho Coenzyme A Kinase (EC 2.7.1.24), encoded by 1134796.3.40_12.peg. Rhea 18248; KEGG R00130; MetaNetX MNXR97762.
- 2-Dehydropantoate <=> 3-methyl-2-oxobutanoate + formaldehyde in the cytosol. 2 dehydropantoate formaldehyde lyase 3 methyl 2 oxobutanoate forming, encoded by HMPREF1339_RS10215. MetaNetX MNXR7147.
- 3-methyl-2-oxobutanoate + Water + 5,10-Methylenetetrahydrofolate => 2-Dehydropantoate + 5,6,7,8-Tetrahydrofolate in the cytosol. 3-methyl-2-oxobutanoate hydroxymethyltransferase (EC 2.1.2.11), encoded by 1134796.3.2512.peg. MetaNetX MNXR3626.
- 2-Dehydropantoate + proton + Nicotinamide adenine dinucleotide phosphate - reduced => Nicotinamide adenine dinucleotide phosphate + (R)-Pantoate in the cytosol. 2-dehydropantoate 2-reductase (EC 1.1.1.169), encoded by 1134796.3.1353.peg or 1134796.3.1755.peg.
- beta-alanine + ATP + (R)-Pantoate => AMP + proton + (R)-Pantothenate + Diphosphate in the cytosol. pantothenate synthase (EC 6.3.2.1), encoded by 1134796.3.2513.peg or 1134796.3.2514.peg. MetaNetX MNXR4088.
- ATP + (R)-Pantothenate => D-4-Phosphopantothenate + ADP + proton in the cytosol. Pantothenate Kinase (EC 2.7.1.33), encoded by 1134796.3.689_7.peg. Rhea 16376; KEGG R03018; MetaNetX MNXR103050.
- D-4-Phosphopantothenate + ATP + L-cysteine => N-((R)-4-Phosphopantothenoyl)-L-cysteine + AMP + proton + Diphosphate in the cytosol. Phosphopantothenate-Cysteine Ligase (EC 6.3.2.-, 6.3.2.5), encoded by HMPREF1339_RS05150. Rhea 25159; KEGG R04230; MetaNetX MNXR103120.
- N-((R)-4-Phosphopantothenoyl)-L-cysteine + proton => Carbon dioxide + Pantetheine 4-phosphate in the cytosol. Phosphopantothenoylcysteine Decarboxylase (EC 4.1.1.36), encoded by 1134796.3.261.peg. Rhea 16796; KEGG R03269; MetaNetX MNXR103098.
- D-4-Phosphopantothenate + CTP + L-cysteine => N-((R)-4-Phosphopantothenoyl)-L-cysteine + CMP + proton + Diphosphate in the cytosol. (R)-4-Phosphopantothenate:L-Cysteine Ligase Ec:6.3.2.5, encoded by 1134796.3.262.peg. MetaNetX MNXR4400.

Genes: HMPREF1339_RS10215, HMPREF1339_RS04205, WP_002383423.1, HMPREF1339_RS15590, 1134796.3.40_12.peg, 1134796.3.1353.peg, 1134796.3.1755.peg, 1134796.3.2512.peg, 1134796.3.2513.peg, 1134796.3.2514.peg, 1134796.3.689_7.peg, 1134796.3.261.peg, HMPREF1339_RS05150, 1134796.3.1748_15.peg, 1134796.3.262.peg